One subsystem of Path2Models BMID000000140406, a genome-scale metabolic model of Micavibrio aeruginosavorus (strain ARL-13): 11 reactions and 9 genes.
The model assigns no subsystems; reactions are grouped by the KEGG pathway of their KEGG reaction, so a group may be only a fragment of its pathway. Arrows are two-way because the pipeline did not curate directions.

1. ATP:alpha-D-glucose 6-phosphotransferase, EC 2.7.1.1, 2.7.1.2
   H(+) + alpha-D-glucose 6-phosphate(2-) + ADP ⇌ ATP + alpha-D-glucose  (intracellular)
   Genes: MICA_603

2. alpha-D-Glucose 6-phosphate phosphohydrolase, EC 3.1.3.9
   H2O + alpha-D-glucose 6-phosphate(2-) ⇌ phosphate + alpha-D-glucose  (intracellular)
   Genes: MICA_603

3. UTP:alpha-D-glucose-1-phosphate uridylyltransferase, EC 2.7.7.9
   H(+) + diphosphate(3-) + UDP-D-glucose(2-) ⇌ H(+) + UTP (3-) + alpha-D-glucose 1-phosphate(2-)  (intracellular)
   Genes: MICA_715 or MetaCyc_GJBW_715_MONOMER

4. alpha-D-Glucose 1-phosphate 1,6-phosphomutase, EC 5.4.2.10, 5.4.2.2, 5.4.2.5, 5.4.2.6, 5.4.2.8
   alpha-D-glucose 6-phosphate(2-) ⇌ alpha-D-glucose 1-phosphate(2-)  (intracellular)
   Genes: MetaCyc_GJBW_714_MONOMER

5. UDP-glucose:alpha-D-galactose-1-phosphate uridylyltransferase, EC 2.7.7.12
   alpha-D-galactose 1-phosphate(2-) + UDP-D-glucose(2-) ⇌ alpha-D-glucose 1-phosphate(2-) + UDP-alpha-D-galactose  (intracellular)

6. UDP-glucose 4-epimerase, EC 5.1.3.2
   UDP-D-glucose(2-) ⇌ UDP-alpha-D-galactose  (intracellular)
   Genes: MICA_1006 or MICA_475 or MetaCyc_GJBW_475_MONOMER

7. UTP:D-Tagatose 6-phosphate 1-phosphotransferase, EC 2.7.1.11
   2 H(+) + D-tagatose 1,6-bisphosphate + UDP ⇌ UTP (3-) + D-tagatofuranose 6-phosphate(2-)  (intracellular)
   Genes: MICA_969

8. ATP:D-tagatose-6-phosphate 1-phosphotransferase, EC 2.7.1.11, 2.7.1.144, 2.7.1.145, 2.7.1.56
   H(+) + D-tagatose 1,6-bisphosphate + ADP ⇌ ATP + D-tagatofuranose 6-phosphate(2-)  (intracellular)
   Genes: MICA_969

9. CTP:D-Tagatose 6-phosphate 1-phosphotransferase, EC 2.7.1.11
   2 H(+) + D-tagatose 1,6-bisphosphate + CDP ⇌ CTP(3-) + D-tagatofuranose 6-phosphate(2-)  (intracellular)
   Genes: MICA_969

10. ITP:D-Tagatose 6-phosphate 1-phosphotransferase, EC 2.7.1.11
   2 H(+) + D-tagatose 1,6-bisphosphate + IDP ⇌ ITP(3-) + D-tagatofuranose 6-phosphate(2-)  (intracellular)
   Genes: MICA_969

11. sucrose glucohydrolase, EC 3.2.1.10, 3.2.1.20, 3.2.1.26, 3.2.1.48
   sucrose + H2O ⇌ beta-D-fructofuranose + D-glucopyranose  (intracellular)
   Genes: MICA_1787

Genes: MICA_603, MICA_715, MetaCyc_GJBW_715_MONOMER, MICA_969, MICA_1787, MICA_1006, MICA_475, MetaCyc_GJBW_475_MONOMER, MetaCyc_GJBW_714_MONOMER

Subsystem: Galactose metabolism